One subsystem of Yakk_modified_4 (Clem-Jos/pairwise_tool_comp), a genome-scale metabolic model of an organism or community that the file does not name: 18 reactions and 20 genes.
The model file names no subsystems; reactions are grouped by the subsystem or pathway that their identifiers have in BiGG, VMH, KEGG or MetaCyc, so a group may be only a fragment of its pathway.

- TRP_c + TRP tRNAs c + ATP_c -> Charged TRP tRNAs c + PPI_c + HYDROGEN MOLECULE c + AMP_c in the cytoplasm. L-tryptophan-tRNATrp ligase (AMP-forming), encoded by COBRAProtein321.
- LYS_c + LYS tRNAs c + ATP_c -> Charged LYS tRNAs c + PPI_c + HYDROGEN MOLECULE c + AMP_c in the cytoplasm. L-lysine-transfer RNA ligase, encoded by COBRAProtein322.
- MET tRNAs c + MET_c + ATP_c -> Charged MET tRNAs c + PPI_c + HYDROGEN MOLECULE c + AMP_c in the cytoplasm. L-methionine:tRNAMet ligase (AMP-forming), encoded by COBRAProtein324.
- THR tRNAs c + THR_c + ATP_c -> Charged THR tRNAs c + PPI_c + HYDROGEN MOLECULE c + AMP_c in the cytoplasm. L-threonine:tRNAThr ligase (AMP-forming), encoded by COBRAProtein325.
- LEU tRNAs c + LEU_c + ATP_c -> Charged LEU tRNAs c + PPI_c + HYDROGEN MOLECULE c + AMP_c in the cytoplasm. L-leucine:tRNALeu ligase (AMP-forming), encoded by COBRAProtein326.
- ARG tRNAs c + ARG_c + ATP_c -> Charged ARG tRNAs c + PPI_c + HYDROGEN MOLECULE c + AMP_c in the cytoplasm. ARGININE--TRNA-LIGASE-RXN, encoded by COBRAProtein327.
- PHE tRNAs c + PHE_c + ATP_c -> Charged PHE tRNAs c + PPI_c + HYDROGEN MOLECULE c + AMP_c in the cytoplasm. L-phenylalanine:tRNAPhe ligase (AMP-forming), encoded by COBRAProtein329 and COBRAProtein328.
- TYR tRNAs c + TYR_c + ATP_c -> Charged TYR tRNAs c + PPI_c + HYDROGEN MOLECULE c + AMP_c in the cytoplasm. L-tyrosine:tRNATyr ligase (AMP-forming), encoded by COBRAProtein330.
- VAL tRNAs c + VAL_c + ATP_c -> Charged VAL tRNAs c + PPI_c + HYDROGEN MOLECULE c + AMP_c in the cytoplasm. L-valine:tRNAVal ligase (AMP-forming), encoded by COBRAProtein331.
- SER tRNAs c + SER_c + ATP_c -> Charged SER tRNAs c + PPI_c + HYDROGEN MOLECULE c + AMP_c in the cytoplasm. L-serine:tRNASer ligase (AMP-forming), encoded by COBRAProtein332.
- HIS tRNAs c + HIS_c + ATP_c -> Charged HIS tRNAs c + PPI_c + HYDROGEN MOLECULE c + AMP_c in the cytoplasm. HISTIDINE--TRNA-LIGASE-RXN, encoded by COBRAProtein334.
- GLY tRNAs c + GLY_c + ATP_c -> Charged GLY tRNAs c + PPI_c + HYDROGEN MOLECULE c + AMP_c in the cytoplasm. GLYCINE--TRNA-LIGASE-RXN, encoded by COBRAProtein335.
- ASP tRNAs c + L ASPARTATE c + ATP_c -> Charged ASP tRNAs c + PPI_c + HYDROGEN MOLECULE c + AMP_c in the cytoplasm. ASPARTATE--TRNA-LIGASE-RXN, encoded by COBRAProtein336.
- ALA tRNAs c + L ALPHA ALANINE c + ATP_c -> Charged ALA tRNAs c + PPI_c + HYDROGEN MOLECULE c + AMP_c in the cytoplasm. ALANINE--TRNA-LIGASE-RXN, encoded by COBRAProtein337.
- GLN tRNAs c + GLN_c + ATP_c -> Charged GLN tRNAs c + PPI_c + HYDROGEN MOLECULE c + AMP_c in the cytoplasm. GlnRS, encoded by COBRAProtein338.
- CYS tRNAs c + CYS_c + ATP_c -> Charged CYS tRNAs c + PPI_c + HYDROGEN MOLECULE c + AMP_c in the cytoplasm. CYSTEINE--TRNA-LIGASE-RXN, encoded by COBRAProtein339 or COBRAProtein340.
- PRO tRNAs c + PRO_c + ATP_c -> Charged PRO tRNAs c + PPI_c + HYDROGEN MOLECULE c + AMP_c in the cytoplasm. L-proline:tRNAPro ligase (AMP-forming), encoded by COBRAProtein341.
- ILE tRNAs c + ILE_c + ATP_c -> Charged ILE tRNAs c + PPI_c + HYDROGEN MOLECULE c + AMP_c in the cytoplasm. ISOLEUCINE--TRNA-LIGASE-RXN, encoded by COBRAProtein342.

Genes: COBRAProtein321, COBRAProtein322, COBRAProtein324, COBRAProtein325, COBRAProtein326, COBRAProtein327, COBRAProtein329, COBRAProtein328, COBRAProtein330, COBRAProtein331, COBRAProtein332, COBRAProtein334, COBRAProtein335, COBRAProtein336, COBRAProtein337, COBRAProtein338, COBRAProtein339, COBRAProtein340, COBRAProtein341, COBRAProtein342

Subsystem: tRNA charging